A KEGG organism pathway
Organism: Hydrogenophaga sp. YM1 (Prokaryotes > Bacteria > Betaproteobacteria > Hydrogenophaga)
The steps and any description are KEGG's general ones. This genome's genes are matched to them by orthology.

Reaction sequence 1
Step 1: L-Glutamate => L-Glutamyl 5-phosphate. ATP + L-Glutamate <=> ADP + L-Glutamyl 5-phosphate (R00239, EC 2.7.2.11). Catalysed by glutamate 5-kinase: JNX00_05090.
Step 2: L-Glutamyl 5-phosphate => L-Glutamate 5-semialdehyde. L-Glutamate 5-semialdehyde + Orthophosphate + NADP+ <=> L-Glutamyl 5-phosphate + NADPH + H+ (R03313, EC 1.2.1.41). Catalysed by glutamate-5-semialdehyde dehydrogenase: JNX00_21285.
Step 3: L-Glutamate 5-semialdehyde <=> (S)-1-Pyrroline-5-carboxylate. L-Glutamate 5-semialdehyde <=> (S)-1-Pyrroline-5-carboxylate + H2O (R03314). Non-enzymatic.
Step 4: (S)-1-Pyrroline-5-carboxylate <=> L-Proline. L-Proline + NADP+ <=> (S)-1-Pyrroline-5-carboxylate + NADPH + H+ (R01251, EC 1.5.1.2). Catalysed by pyrroline-5-carboxylate reductase: JNX00_19060.

Reaction sequence 2
Step 1: L-Proline => (S)-1-Pyrroline-5-carboxylate. L-Proline + Quinone <=> (S)-1-Pyrroline-5-carboxylate + Hydroquinone (R01253, EC 1.5.5.2). Catalysed by RHH-type transcriptional regulator, proline utilization regulon repressor / proline dehydrogenase / delta 1-pyrroline-5-carboxylate dehydrogenase: JNX00_19555.
Step 2: (S)-1-Pyrroline-5-carboxylate <=> L-Glutamate 5-semialdehyde. L-Glutamate 5-semialdehyde <=> (S)-1-Pyrroline-5-carboxylate + H2O (R03314). Non-enzymatic.
Step 3: L-Glutamate 5-semialdehyde => L-Glutamate. L-Glutamate 5-semialdehyde + NADP+ + H2O <=> L-Glutamate + NADPH + H+ (R13148, EC 1.2.1.88). Catalysed by 1-pyrroline-5-carboxylate dehydrogenase: JNX00_17710; RHH-type transcriptional regulator, proline utilization regulon repressor / proline dehydrogenase / delta 1-pyrroline-5-carboxylate dehydrogenase: JNX00_19555.

Reaction sequence 3 (genes listed for only part of it)
Step 1: L-Arginine => Agmatine. L-Arginine <=> Agmatine + CO2 (R00566, EC 4.1.1.19). Catalysed by arginine decarboxylase: JNX00_10940.
Step 2: Agmatine => Putrescine. Agmatine + H2O <=> Putrescine + Urea (R01157, EC 3.5.3.11). Catalysed by agmatinase: speB (JNX00_00675).
Step 3: New starting compound: S-Adenosyl-L-methionine => S-Adenosylmethioninamine. Reaction R00178. No gene is listed for this step.
Step 4: S-Adenosylmethioninamine + Putrescine => Spermidine. Reaction R01920. No gene is listed for this step.

Further reactions
- N4-Acetylaminobutanal => 4-Acetamidobutanoate. N4-Acetylaminobutanal + NAD+ + H2O <=> 4-Acetamidobutanoate + NADH + H+ (R05050, EC 1.2.1.3). Catalysed by aldehyde dehydrogenase (NAD+): JNX00_01630, JNX00_09625.
- gamma-L-Glutamylputrescine => gamma-Glutamyl-gamma-aminobutyraldehyde. gamma-L-Glutamylputrescine + H2O + Oxygen <=> gamma-Glutamyl-gamma-aminobutyraldehyde + Ammonia + Hydrogen peroxide (R07415, EC 1.4.3.-). Catalysed by gamma-glutamylputrescine oxidase: JNX00_00680.
- (S)-1-Pyrroline-5-carboxylate <=> L-Proline. L-Proline + NAD+ <=> (S)-1-Pyrroline-5-carboxylate + NADH + H+ (R01248, EC 1.5.1.2). Catalysed by pyrroline-5-carboxylate reductase: JNX00_19060.
- L-Arginine => L-Ornithine. L-Arginine + H2O <=> L-Ornithine + Urea (R00551, EC 3.5.3.1). Catalysed by arginase: rocF (JNX00_18120).
- 4-Guanidinobutanamide => 4-Guanidinobutanoate. 4-Guanidinobutanamide + H2O <=> 4-Guanidinobutanoate + Ammonia (R03180, EC 3.5.1.4). Catalysed by amidase: JNX00_00165, JNX00_03740, JNX00_07030, JNX00_08135.
- 4-Guanidinobutanal => 4-Guanidinobutanoate. 4-Guanidinobutanal + NAD+ + H2O <=> 4-Guanidinobutanoate + NADH + H+ (R03177, EC 1.2.1.54). Catalysed by 4-guanidinobutyraldehyde dehydrogenase / NAD-dependent aldehyde dehydrogenase: JNX00_00725.
- 4-Aminobutyraldehyde => 4-Aminobutanoate. 4-Aminobutyraldehyde + NADP+ + H2O <=> 4-Aminobutanoate + NADPH + H+ (R01986, EC 1.2.1.3). Catalysed by aldehyde dehydrogenase (NAD+): JNX00_01630, JNX00_09625.
- 4-Aminobutyraldehyde => 4-Aminobutanoate. 4-Aminobutyraldehyde + NAD+ + H2O <=> 4-Aminobutanoate + NADH + H+ (R02549, EC 1.2.1.3, 1.2.1.-). Catalysed by aldehyde dehydrogenase (NAD+): JNX00_01630, JNX00_09625; 4-guanidinobutyraldehyde dehydrogenase / NAD-dependent aldehyde dehydrogenase: JNX00_00725.
- Putrescine => 4-Aminobutyraldehyde. Putrescine + Pyruvate <=> 4-Aminobutyraldehyde + L-Alanine (R08714, EC 2.6.1.113). Catalysed by putrescine---pyruvate transaminase: JNX00_00700.
- Creatinine <=> Creatine. Creatinine + H2O <=> Creatine (R01884, EC 3.5.2.10). Catalysed by creatinine amidohydrolase: JNX00_02495, JNX00_02600.
- Creatinine => N-Methylhydantoin. Creatinine + H2O <=> N-Methylhydantoin + Ammonia (R02922, EC 3.5.4.21). Catalysed by cytosine/creatinine deaminase: JNX00_02500.
- N-Methylhydantoin <=> N-Carbamoylsarcosine. ATP + N-Methylhydantoin + 2 H2O <=> ADP + Orthophosphate + N-Carbamoylsarcosine (R03187, EC 3.5.2.14). Catalysed by N-methylhydantoinase A: JNX00_02530; N-methylhydantoinase B: JNX00_02525.
- L-Glutamate 5-semialdehyde => L-Glutamate. L-Glutamate 5-semialdehyde + NAD+ + H2O <=> L-Glutamate + NADH + H+ (R00245, EC 1.2.1.88). Catalysed by 1-pyrroline-5-carboxylate dehydrogenase: JNX00_17710; RHH-type transcriptional regulator, proline utilization regulon repressor / proline dehydrogenase / delta 1-pyrroline-5-carboxylate dehydrogenase: JNX00_19555.
- (S)-1-Pyrroline-5-carboxylate => L-Glutamate. (S)-1-Pyrroline-5-carboxylate + NAD+ + 2 H2O <=> L-Glutamate + NADH + H+ (R00707, EC 1.2.1.88). Catalysed by 1-pyrroline-5-carboxylate dehydrogenase: JNX00_17710; RHH-type transcriptional regulator, proline utilization regulon repressor / proline dehydrogenase / delta 1-pyrroline-5-carboxylate dehydrogenase: JNX00_19555.
- L-Proline => Hydroxyproline. L-Proline + 2-Oxoglutarate + Oxygen <=> Hydroxyproline + Succinate + CO2 (R01252, EC 1.14.11.2). Catalysed by prolyl 4-hydroxylase: JNX00_16590.
- L-1-Pyrroline-3-hydroxy-5-carboxylate => Hydroxyproline. Hydroxyproline + NAD+ <=> L-1-Pyrroline-3-hydroxy-5-carboxylate + NADH + H+ (R03291, EC 1.5.1.2). Catalysed by pyrroline-5-carboxylate reductase: JNX00_19060.
- L-1-Pyrroline-3-hydroxy-5-carboxylate => Hydroxyproline. Hydroxyproline + NADP+ <=> L-1-Pyrroline-3-hydroxy-5-carboxylate + NADPH + H+ (R03293, EC 1.5.1.2). Catalysed by pyrroline-5-carboxylate reductase: JNX00_19060.
- L-4-Hydroxyglutamate semialdehyde => L-erythro-4-Hydroxyglutamate. L-erythro-4-Hydroxyglutamate + NADH + H+ <=> L-4-Hydroxyglutamate semialdehyde + NAD+ + H2O (R05051, EC 1.2.1.88). Catalysed by 1-pyrroline-5-carboxylate dehydrogenase: JNX00_17710; RHH-type transcriptional regulator, proline utilization regulon repressor / proline dehydrogenase / delta 1-pyrroline-5-carboxylate dehydrogenase: JNX00_19555.
- L-erythro-4-Hydroxyglutamate => (4R)-4-Hydroxy-2-oxoglutarate. D-Aspartate + (4R)-4-Hydroxy-2-oxoglutarate <=> Oxaloacetate + L-erythro-4-Hydroxyglutamate (R05053, EC 2.6.1.21). Catalysed by D-alanine transaminase: JNX00_20845.
- L-1-Pyrroline-3-hydroxy-5-carboxylate => L-erythro-4-Hydroxyglutamate. L-1-Pyrroline-3-hydroxy-5-carboxylate + NAD+ + 2 H2O <=> L-erythro-4-Hydroxyglutamate + NADH + H+ (R04444, EC 1.2.1.88). Catalysed by 1-pyrroline-5-carboxylate dehydrogenase: JNX00_17710; RHH-type transcriptional regulator, proline utilization regulon repressor / proline dehydrogenase / delta 1-pyrroline-5-carboxylate dehydrogenase: JNX00_19555.
- L-1-Pyrroline-3-hydroxy-5-carboxylate => L-erythro-4-Hydroxyglutamate. L-1-Pyrroline-3-hydroxy-5-carboxylate + NADP+ + 2 H2O <=> L-erythro-4-Hydroxyglutamate + NADPH + H+ (R04445, EC 1.2.1.88). Catalysed by 1-pyrroline-5-carboxylate dehydrogenase: JNX00_17710; RHH-type transcriptional regulator, proline utilization regulon repressor / proline dehydrogenase / delta 1-pyrroline-5-carboxylate dehydrogenase: JNX00_19555.
- 1-Pyrroline-2-carboxylate => L-Proline. L-Proline + NAD+ <=> 1-Pyrroline-2-carboxylate + NADH + H+ (R01246, EC 1.5.1.1). Catalysed by 1-piperideine-2-carboxylate/1-pyrroline-2-carboxylate reductase [NAD(P)H]: JNX00_20310.
- 1-Pyrroline-2-carboxylate => L-Proline. L-Proline + NADP+ <=> 1-Pyrroline-2-carboxylate + NADPH + H+ (R01249, EC 1.5.1.1). Catalysed by 1-piperideine-2-carboxylate/1-pyrroline-2-carboxylate reductase [NAD(P)H]: JNX00_20310.

This pathway is Arginine and proline metabolism - Hydrogenophaga sp. YM1.
KEGG pathway hyy00330
Class: Metabolism > Amino acid metabolism

Modules complete in this genome
- Proline biosynthesis, glutamate => proline (M00015)
- Proline degradation, proline => glutamate (M00970)
